AGORA2 Salmonella enterica subsp enterica serovar Enteritidis str 639672 50: Transport, periplasmatic (part 1 of 2)
Organism: Salmonella enterica subsp enterica serovar Enteritidis str 639672 50
408 reactions.

reaction | equation | compartment | EC | gene rule | PMID
12PPD_Stex: (S)-propane-1,2-diol diffusion extracellular to periplasm | (S)-propane-1,2-diol [extracellular space] ⇌ (S)-propane-1,2-diol [periplasm] | several | - | - | -
12PPDtpp: S-Propane-1,2-diol facilitated transport, periplasmatic | (S)-propane-1,2-diol [periplasm] ⇌ (S)-propane-1,2-diol [cytosol] | several | - | - | -
15DAPtex: 1,5-Diaminopentane diffusion extracellular to periplasm | 1,5-Diaminopentane [extracellular space] ⇌ 1,5-Diaminopentane [periplasm] | several | - | - | -
CADVtpp: Lysine/Cadaverine antiporter, periplasmatic | 1,5-Diaminopentane [cytosol] + proton [periplasm] + L-lysine [periplasm] ⇌ 1,5-Diaminopentane [periplasm] + proton [cytosol] + L-lysine [cytosol] | several | - | - | -
LYSt2rpp: L-lysine reversible transport via proton symport, periplasmatic | proton [periplasm] + L-lysine [periplasm] ⇌ proton [cytosol] + L-lysine [cytosol] | several | - | - | -
LYSt3pp: L-lysine transport out via proton antiport (cytoplasm to extracellular), periplasmatic | proton [periplasm] + L-lysine [cytosol] → proton [cytosol] + L-lysine [periplasm] | several | - | - | -
LYS_Ltex: L-lysine diffusion extracellular to periplasm | L-lysine [extracellular space] ⇌ L-lysine [periplasm] | several | - | - | -
15DAPtpp: 1,5-Diaminopentane (cadaverine) export, periplasmatic | 1,5-Diaminopentane [cytosol] → 1,5-Diaminopentane [periplasm] | several | - | - | -
2DDGLCNtex: 2-Dehydro-3-deoxy-D-gluconate diffusion extracellular to periplasm | 2-Dehydro-3-deoxy-D-gluconate [extracellular space] ⇌ 2-Dehydro-3-deoxy-D-gluconate [periplasm] | several | - | - | -
DDGLCNt2rpp: 2-dehydro-3-deoxy-D-gluconate transport via proton symport, reversible, periplasmatic | 2-Dehydro-3-deoxy-D-gluconate [periplasm] + proton [periplasm] ⇌ 2-Dehydro-3-deoxy-D-gluconate [cytosol] + proton [cytosol] | several | - | - | -
2DMMQ8tex: 2-Demethylmenaquinone 8 diffusion extracellular to periplasm | 2-Demethylmenaquinone 8 [extracellular space] ⇌ 2-Demethylmenaquinone 8 [periplasm] | several | - | - | -
2DMMQ8abcpp: 2-Demethylmenaquinone 8 uptake via ABC transporter, periplasmatic | 2-Demethylmenaquinone 8 [periplasm] + ATP [cytosol] + Water [cytosol] → 2-Demethylmenaquinone 8 [cytosol] + ADP [cytosol] + proton [cytosol] + hydrogenphosphate [cytosol] | several | - | - | -
34DHPHAtex: (3,4-dihydroxyphenyl)acetate diffusion extracellular to periplasm | (3,4-dihydroxyphenyl)acetate [extracellular space] ⇌ (3,4-dihydroxyphenyl)acetate [periplasm] | several | - | - | -
34DHPHAt2rpp: (3,4-dihydroxyphenyl)acetate transport in via proton symport reversible, periplasmatic | (3,4-dihydroxyphenyl)acetate [periplasm] + proton [periplasm] ⇌ (3,4-dihydroxyphenyl)acetate [cytosol] + proton [cytosol] | several | - | - | -
34DHPHEtex: L-dopa diffusion extracellular to periplasm | L-dopa [extracellular space] ⇌ L-dopa [periplasm] | several | - | - | -
DOPA34DHPHEtpp: L-Dopa/Dopamine antiport, periplasmatic | L-dopa [periplasm] + Dopamine [cytosol] ⇌ L-dopa [cytosol] + Dopamine [periplasm] | several | - | - | -
DOPAtex: Dopamine diffusion extracellular to periplasm | Dopamine [extracellular space] ⇌ Dopamine [periplasm] | several | - | - | -
3HPHACtex: 3-Hydroxyphenylacetate diffusion extracellular to periplasm | 3-Hydroxyphenylacetate [extracellular space] ⇌ 3-Hydroxyphenylacetate [periplasm] | several | - | - | -
33HPHACt2rpp: 3-Hydroxyphenylacetate transport in via proton symport reversible, periplasmatic | 3-Hydroxyphenylacetate [periplasm] + proton [periplasm] ⇌ 3-Hydroxyphenylacetate [cytosol] + proton [cytosol] | several | - | - | -
4ABUTtex: 4-Aminobutanoate diffusion extracellular to periplasm | 4-Aminobutanoate [extracellular space] ⇌ 4-Aminobutanoate [periplasm] | several | - | - | -
ABUTt2rpp: Transport of 4-Aminobutyrate  via Proton Symport, Reversible, periplasmatic | 4-Aminobutanoate [periplasm] + proton [periplasm] ⇌ 4-Aminobutanoate [cytosol] + proton [cytosol] | several | - | - | -
5ASAtex: 5-aminosalicylic acid (Mesalamine) diffusion extracellular to periplasm | 5-Aminosalicylic Acid (Mesalamine) [extracellular space] ⇌ 5-Aminosalicylic Acid (Mesalamine) [periplasm] | several | - | - | -
5ASAppp: 5-aminosalicylic acid permease, periplasmatic | 5-Aminosalicylic Acid (Mesalamine) [periplasm] ⇌ 5-Aminosalicylic Acid (Mesalamine) [cytosol] | several | - | - | -
5FURAtex: 5-Fluorouracil diffusion extracellular to periplasm | 5-Fluorouracil [extracellular space] ⇌ 5-Fluorouracil [periplasm] | several | - | - | -
5FURAtpp: 5-Fluorouracil transport via Faciliated Diffusion, periplasmatic | 5-Fluorouracil [periplasm] ⇌ 5-Fluorouracil [cytosol] | several | - | - | -
7A_CZPtex: 7-Aminoclonazepam diffusion extracellular to periplasm | 7-Aminoclonazepam [extracellular space] ⇌ 7-Aminoclonazepam [periplasm] | several | - | - | -
AC5ASAppp: N-Acetyl-5-Aminosalicylic Acid permease, periplasmatic | N-Acetyl-5-Aminosalicylic Acid [cytosol] ⇌ N-Acetyl-5-Aminosalicylic Acid [periplasm] | several | - | - | -
AC5ASAtex: N-Acetyl-5-Aminosalicylic Acid diffusion extracellular to periplasm | N-Acetyl-5-Aminosalicylic Acid [extracellular space] ⇌ N-Acetyl-5-Aminosalicylic Acid [periplasm] | several | - | - | -
ACALDtex: acetaldehyde diffusion extracellular to periplasm | Acetaldehyde [extracellular space] ⇌ Acetaldehyde [periplasm] | several | - | - | -
ACALDtpp: Acetaldehyde Reversible Transport, periplasmatic | Acetaldehyde [periplasm] ⇌ Acetaldehyde [cytosol] | several | - | - | -
ACGAMtex: N-acetyl-D-glucosamine diffusion extracellular to periplasm | N-acetyl-D-glucosamine [extracellular space] ⇌ N-acetyl-D-glucosamine [periplasm] | several | - | - | -
ACGAMt2pp: N-acetylglucosamine transport via proton symport irreversible, periplasmatic | N-acetyl-D-glucosamine [periplasm] + proton [periplasm] → N-acetyl-D-glucosamine [cytosol] + proton [cytosol] | several | - | - | -
ACGAptspp: N-Acetyl-D-glucosamine transport via PEP:Pyr PTS, periplasmatic | N-acetyl-D-glucosamine [periplasm] + Phosphoenolpyruvate [cytosol] → N-acetyl-D-glucosamine 6-phosphate(2-) [cytosol] + Pyruvate [cytosol] | several | - | - | -
PYRt2rpp: Transport of Pyruvate Reversible via Proton Symport, periplasmatic | proton [periplasm] + Pyruvate [periplasm] ⇌ proton [cytosol] + Pyruvate [cytosol] | several | - | - | -
ACISNZDppp: N-Acetylisoniazid permease, periplasmatic | N-Acetylisoniazid [cytosol] ⇌ N-Acetylisoniazid [periplasm] | several | - | - | -
ACISNZDtex: N-Acetylisoniazid diffusion extracellular to periplasm | N-Acetylisoniazid [extracellular space] ⇌ N-Acetylisoniazid [periplasm] | several | - | - | -
ACNAMtex: N-acetylneuraminate diffusion extracellular to periplasm | N-acetylneuraminate [extracellular space] ⇌ N-acetylneuraminate [periplasm] | several | - | - | -
ACNAMabcpp: N-acetylneuraminic acid uptake via ABC transporter, periplasmatic | N-acetylneuraminate [periplasm] + ATP [cytosol] + Water [cytosol] → N-acetylneuraminate [cytosol] + ADP [cytosol] + proton [cytosol] + hydrogenphosphate [cytosol] | several | - | - | -
ACtex: acetate diffusion extracellular to periplasm | Acetate [extracellular space] ⇌ Acetate [periplasm] | several | - | - | -
ACtrpp: acetate transporter, periplasmatic | Acetate [periplasm] ⇌ Acetate [cytosol] | several | - | - | -
ADEtex: Adenine diffusion extracellular to periplasm | Adenine [extracellular space] ⇌ Adenine [periplasm] | several | - | - | -
ADOCBLtex: Adenosylcobalamin diffusion extracellular to periplasm | Adenosylcobalamin [extracellular space] ⇌ Adenosylcobalamin [periplasm] | several | - | - | -
ADOCBLabcpp: Adenosylcobalamin transport via ABC system, periplasmatic | Adenosylcobalamin [periplasm] + ATP [cytosol] + Water [cytosol] → Adenosylcobalamin [cytosol] + ADP [cytosol] + proton [cytosol] + hydrogenphosphate [cytosol] | several | - | - | -
CBLTDepp: Release of B12 by SIMPle Diffusion, periplasmatic | Adenosylcobalamin [cytosol] → Adenosylcobalamin [periplasm] | several | - | - | -
AKGtex: 2-Oxoglutarate diffusion extracellular to periplasm | 2-Oxoglutarate [extracellular space] ⇌ 2-Oxoglutarate [periplasm] | several | - | - | -
AKGt2rpp: 2-oxoglutarate reversible transport via symport, periplasmatic | 2-Oxoglutarate [periplasm] + proton [periplasm] ⇌ 2-Oxoglutarate [cytosol] + proton [cytosol] | several | - | - | -
ALAASPtex: L-alanyl-L-aspartate diffusion extracellular to periplasm | L-alanyl-L-aspartate [extracellular space] ⇌ L-alanyl-L-aspartate [periplasm] | several | - | - | -
ALAASPabcpp: L-alanyl-L-aspartate transport via ABC system, periplasmatic | L-alanyl-L-aspartate [periplasm] + ATP [cytosol] + Water [cytosol] → ADP [cytosol] + L-alanyl-L-aspartate [cytosol] + proton [cytosol] + hydrogenphosphate [cytosol] | several | - | - | -
ALAGLNtex: L-alanyl-L-glutamine diffusion extracellular to periplasm | L-alanyl-L-glutamine [extracellular space] ⇌ L-alanyl-L-glutamine [periplasm] | several | - | - | -
ALAGLNabcpp: L-alanyl-L-glutamine transport via ABC system, periplasmatic | L-alanyl-L-glutamine [periplasm] + ATP [cytosol] + Water [cytosol] → ADP [cytosol] + L-alanyl-L-glutamine [cytosol] + proton [cytosol] + hydrogenphosphate [cytosol] | several | - | - | -
ALAGLUtex: L-alanyl-L-glutamate diffusion extracellular to periplasm | L-alanyl-L-glutamate [extracellular space] ⇌ L-alanyl-L-glutamate [periplasm] | several | - | - | -
ALAGLUabcpp: L-alanyl-L-glutamate transport via ABC system, periplasmatic | L-alanyl-L-glutamate [periplasm] + ATP [cytosol] + Water [cytosol] → ADP [cytosol] + L-alanyl-L-glutamate [cytosol] + proton [cytosol] + hydrogenphosphate [cytosol] | several | - | - | -
ALAGLYtex: L-alanylglycine diffusion extracellular to periplasm | L-alanylglycine [extracellular space] ⇌ L-alanylglycine [periplasm] | several | - | - | -
ALAGLYabcpp: L-alanylglycine transport via ABC system, periplasmatic | L-alanylglycine [periplasm] + ATP [cytosol] + Water [cytosol] → ADP [cytosol] + L-alanylglycine [cytosol] + proton [cytosol] + hydrogenphosphate [cytosol] | several | - | - | -
ALAHIStex: L-alanyl-L-histidine diffusion extracellular to periplasm | L-alanyl-L-histidine [extracellular space] ⇌ L-alanyl-L-histidine [periplasm] | several | - | - | -
ALAHISabcpp: L-alanyl-L-histidine transport via ABC system, periplasmatic | L-alanyl-L-histidine [periplasm] + ATP [cytosol] + Water [cytosol] → ADP [cytosol] + L-alanyl-L-histidine [cytosol] + proton [cytosol] + hydrogenphosphate [cytosol] | several | - | - | -
ALALEUtex: L-alanyl-L-leucine diffusion extracellular to periplasm | L-alanyl-L-leucine [extracellular space] ⇌ L-alanyl-L-leucine [periplasm] | several | - | - | -
ALALEUabcpp: L-alanyl-L-leucine transport via ABC system, periplasmatic | L-alanyl-L-leucine [periplasm] + ATP [cytosol] + Water [cytosol] → ADP [cytosol] + L-alanyl-L-leucine [cytosol] + proton [cytosol] + hydrogenphosphate [cytosol] | several | - | - | -
ALATHRtex: L-alanyl-L-threonine diffusion extracellular to periplasm | L-alanyl-L-threonine [extracellular space] ⇌ L-alanyl-L-threonine [periplasm] | several | - | - | -
ALATHRabcpp: L-alanyl-L-threonine transport via ABC system, periplasmatic | L-alanyl-L-threonine [periplasm] + ATP [cytosol] + Water [cytosol] → ADP [cytosol] + L-alanyl-L-threonine [cytosol] + proton [cytosol] + hydrogenphosphate [cytosol] | several | - | - | -
ALA_Dtex: D-alanine diffusion extracellular to periplasm | D-alanine [extracellular space] ⇌ D-alanine [periplasm] | several | - | - | -
DALAt2rpp: D-Alanine Transport via Proton Symport, periplasmatic | D-alanine [periplasm] + proton [periplasm] ⇌ D-alanine [cytosol] + proton [cytosol] | several | - | - | -
ALA_Ltex: L-alanine diffusion extracellular to periplasm | L-alanine [extracellular space] ⇌ L-alanine [periplasm] | several | - | - | -
ALAPAT4tepp: Transport of Alanine via Pat4, periplasmatic | L-alanine [periplasm] ⇌ L-alanine [cytosol] | several | - | - | -
ALAt2pp: L-alanine transport in via proton symport, periplasmatic | L-alanine [periplasm] + proton [periplasm] → L-alanine [cytosol] + proton [cytosol] | several | - | - | -
ALLTNtex: Allantoin diffusion extracellular to periplasm | Allantoin [extracellular space] ⇌ Allantoin [periplasm] | several | - | - | -
ALLTNt2rpp: Allatoin transport in via proton symport, periplasmatic | Allantoin [periplasm] + proton [periplasm] ⇌ Allantoin [cytosol] + proton [cytosol] | several | - | - | -
ANZPtex: 7-Amino Nitrozepam diffusion extracellular to periplasm | 7-Amino Nitrozepam [extracellular space] ⇌ 7-Amino Nitrozepam [periplasm] | several | - | - | -
ARAB_Ltex: L-arabinose diffusion extracellular to periplasm | L-arabinose [extracellular space] ⇌ L-arabinose [periplasm] | several | - | - | -
ARBabcpp: L-arabinose transport via ABC system, periplasmatic | L-arabinose [periplasm] + ATP [cytosol] + Water [cytosol] → ADP [cytosol] + L-arabinose [cytosol] + proton [cytosol] + hydrogenphosphate [cytosol] | several | 3.6.3.17 | - | -
ARBTtex: Arbutin diffusion extracellular to periplasm | Arbutin [extracellular space] ⇌ Arbutin [periplasm] | several | - | - | -
ARBTptspp: arbutin transport via PEP:Pyr PTS, periplasmatic | Arbutin [periplasm] + Phosphoenolpyruvate [cytosol] → Arbutin 6-phosphate [cytosol] + Pyruvate [cytosol] | several | - | - | -
ARG_Ltex: L-arginine diffusion extracellular to periplasm | L-arginine [extracellular space] ⇌ L-arginine [periplasm] | several | - | - | -
r1667pp: Y+Lat2 Utilized Transport, periplasmatic | L-arginine [periplasm] + Ornithine [cytosol] ⇌ L-arginine [cytosol] + Ornithine [periplasm] | several | - | - | -
ORNabcpp: ornithine transport via ABC system, periplasmatic | ATP [cytosol] + Water [cytosol] + Ornithine [periplasm] → ADP [cytosol] + proton [cytosol] + Ornithine [cytosol] + hydrogenphosphate [cytosol] | several | 3.6.3.21 | - | -
ORNt2rpp: orntithine reversible transport in via proton symport, periplasmatic | proton [periplasm] + Ornithine [periplasm] ⇌ proton [cytosol] + Ornithine [cytosol] | several | - | - | -
PTRCORNt7pp: putrescine/ornithine antiporter, periplasmatic | Ornithine [cytosol] + Putrescine [periplasm] ⇌ Ornithine [periplasm] + Putrescine [cytosol] | several | - | - | -
ORNtex: Ornithine diffusion extracellular to periplasm | Ornithine [extracellular space] ⇌ Ornithine [periplasm] | several | - | - | -
ASP_Ltex: L-aspartate diffusion extracellular to periplasm | L-aspartate [extracellular space] ⇌ L-aspartate [periplasm] | several | - | - | -
ASPabcpp: L-aspartate transport via ABC system, periplasmatic | L-aspartate [periplasm] + ATP [cytosol] + Water [cytosol] → ADP [cytosol] + L-aspartate [cytosol] + proton [cytosol] + hydrogenphosphate [cytosol] | several | 3.6.3.21 | - | -
ASPt2_2ipp: Aspartate transport via proton symport (2 H) irreversible, periplasmatic | L-aspartate [periplasm] + 2 proton [periplasm] → L-aspartate [cytosol] + 2 proton [cytosol] | several | - | - | -
ASPt2_3pp: L-asparate transport via proton symport (3 H), periplasmatic | L-aspartate [periplasm] + 3 proton [periplasm] → L-aspartate [cytosol] + 3 proton [cytosol] | several | - | - | -
BHBtex: (R)-3-hydroxybutyrate diffusion extracellular to periplasm | (R)-3-hydroxybutyrate [extracellular space] ⇌ (R)-3-hydroxybutyrate [periplasm] | several | - | - | -
BHBtppp: Transport of (R)-3-hydroxybutanoate [extraorganism-cytosol](passive), periplasmatic | (R)-3-hydroxybutyrate [periplasm] ⇌ (R)-3-hydroxybutyrate [cytosol] | several | - | - | -
BZAMt2rpp: Benzamide transport via proton symport, periplasm | Benzamide [periplasm] + proton [periplasm] ⇌ Benzamide [cytosol] + proton [cytosol] | several | - | - | -
BZtepp: beta-glucuronidase reaction product export Benzoate, periplasmatic | benzoate [cytosol] → benzoate [periplasm] | several | - | - | -
BZtex: benzoate diffusion extracellular to periplasm | benzoate [extracellular space] ⇌ benzoate [periplasm] | several | - | - | -
CA2tex: calcium(2+) diffusion extracellular to periplasm | calcium(2+) [extracellular space] ⇌ calcium(2+) [periplasm] | several | 3.6.3.8 | - | -
CAt4ipp: Calcium transport via proton antiport, irreversible, periplasmatic | calcium(2+) [periplasm] + proton [cytosol] → calcium(2+) [cytosol] + proton [periplasm] | several | - | - | -
CBL1tex: Cob(I)alamin diffusion extracellular to periplasm | Cob(I)alamin [extracellular space] ⇌ Cob(I)alamin [periplasm] | several | - | - | -
CBL1abcpp: Cob(1)alamin transport via ABC system, periplasmatic | ATP [cytosol] + Cob(I)alamin [periplasm] + Water [cytosol] → ADP [cytosol] + Cob(I)alamin [cytosol] + proton [cytosol] + hydrogenphosphate [cytosol] | several | 3.6.3.33 | - | -
CBl1tepp: Cobalamin secretion, periplasmatic | Cob(I)alamin [cytosol] → Cob(I)alamin [periplasm] | several | - | - | -
CBL2tex: Cob(II)alamin diffusion extracellular to periplasm | Cob(II)alamin [extracellular space] ⇌ Cob(II)alamin [periplasm] | several | - | - | -
CBL2abcpp: Cob(II)alamin transport via ABC system, periplasmatic | ATP [cytosol] + Cob(II)alamin [periplasm] + Water [cytosol] → ADP [cytosol] + Cob(II)alamin [cytosol] + proton [cytosol] + hydrogenphosphate [cytosol] | several | - | - | -
CD2abc1pp: cadmium transport out via ABC system, periplasmatic | ATP [cytosol] + Cadmium [cytosol] + Water [cytosol] → ADP [cytosol] + Cadmium [periplasm] + proton [cytosol] + hydrogenphosphate [cytosol] | several | - | - | -
CD2tex: Cadmium diffusion extracellular to periplasm | Cadmium [extracellular space] ⇌ Cadmium [periplasm] | several | - | - | -
CGLYtex: L-cysteinylglycine diffusion extracellular to periplasm | L-cysteinylglycine [extracellular space] ⇌ L-cysteinylglycine [periplasm] | several | - | - | -
CGLYabcpp: L-cysteinylglycine transport via ABC system, periplasmatic | ATP [cytosol] + L-cysteinylglycine [periplasm] + Water [cytosol] → ADP [cytosol] + L-cysteinylglycine [cytosol] + proton [cytosol] + hydrogenphosphate [cytosol] | several | - | - | -
CHLPHNCLtex: Chloramphenicol diffusion extracellular to periplasm | Chloramphenicol [extracellular space] ⇌ Chloramphenicol [periplasm] | several | - | - | -
CITtex: Citrate diffusion extracellular to periplasm | Citrate [extracellular space] ⇌ Citrate [periplasm] | several | - | - | -
CITt2pp: citrate transport in via proton symport, periplasmatic | Citrate [periplasm] + proton [periplasm] → Citrate [cytosol] + proton [cytosol] | several | - | - | -
CITt7pp: Citrate transport via succinate antiport, periplasmatic | Citrate [periplasm] + Succinate [cytosol] ⇌ Citrate [cytosol] + Succinate [periplasm] | several | - | - | -
SUCCt2_2pp: succinate transport via proton symport (2 H), periplasmatic | 2 proton [periplasm] + Succinate [periplasm] → 2 proton [cytosol] + Succinate [cytosol] | several | - | - | -
SUCCtpp: Succinate transport via diffusion, periplasmatic | Succinate [cytosol] ⇌ Succinate [periplasm] | several | - | - | -
SUCCt2_3pp: Succintate transport via proton symport (3 H), periplasmatic | 3 proton [periplasm] + Succinate [periplasm] → 3 proton [cytosol] + Succinate [cytosol] | several | - | - | -
SUCCtex: Succinate diffusion extracellular to periplasm | Succinate [extracellular space] ⇌ Succinate [periplasm] | several | - | - | -
CLtex: Chloride diffusion extracellular to periplasm | Chloride [extracellular space] ⇌ Chloride [periplasm] | several | - | - | -
r2137pp: Major Facilitator(MFS) TCDB:2.A.1.14.6, periplasmatic | Chloride [periplasm] ⇌ Chloride [cytosol] | several | - | - | -
CO2tex: carbon dioxide diffusion extracellular to periplasm | Carbon dioxide [extracellular space] ⇌ Carbon dioxide [periplasm] | several | - | - | -
CO2tpp: CO2 Transporter via Diffusion, periplasmatic | Carbon dioxide [periplasm] ⇌ Carbon dioxide [cytosol] | several | - | - | -
COBALT2tex: Co2+ diffusion extracellular to periplasm | Co2+ [extracellular space] ⇌ Co2+ [periplasm] | several | - | - | -
COBALTt5pp: cobalt transport in/out via permease (no H+), periplasmatic | Co2+ [cytosol] ⇌ Co2+ [periplasm] | several | - | - | -
CRNtex: L-Carnitine diffusion extracellular to periplasm | L-Carnitine [extracellular space] ⇌ L-Carnitine [periplasm] | several | - | - | -
CRNt7pp: Carnitine/butyrobetaine antiporter, periplasmatic | L-Carnitine [periplasm] + gamma-butyrobetaine [cytosol] ⇌ L-Carnitine [cytosol] + gamma-butyrobetaine [periplasm] | several | - | - | -
GBBTNtex: gamma-butyrobetaine diffusion extracellular to periplasm | gamma-butyrobetaine [extracellular space] ⇌ gamma-butyrobetaine [periplasm] | several | - | - | -
CSNtex: cytosine diffusion extracellular to periplasm | cytosine [extracellular space] ⇌ cytosine [periplasm] | several | - | - | -
CSNt2pp: cytosine transport in via proton symport, periplasmatic | cytosine [periplasm] + proton [periplasm] → cytosine [cytosol] + proton [cytosol] | several | - | - | -
CTBTtex: crotonobetaine diffusion extracellular to periplasm | crotonobetaine [extracellular space] ⇌ crotonobetaine [periplasm] | several | - | - | -
CTBTtpp: Crotonobetaine transport, periplasmatic | crotonobetaine [cytosol] → crotonobetaine [periplasm] | several | - | - | -
CU2tex: Cu2+ diffusion extracellular to periplasm | Cu2+ [extracellular space] ⇌ Cu2+ [periplasm] | several | - | - | -
Cuabcpp: Copper transport via ABC system, periplasmatic | ATP [cytosol] + Cu2+ [periplasm] + Water [cytosol] → ADP [cytosol] + Cu2+ [cytosol] + proton [cytosol] + hydrogenphosphate [cytosol] | several | - | - | -
Cut1pp: Copper export via ATPase, periplasmatic | ATP [cytosol] + Cu2+ [cytosol] + Water [cytosol] → ADP [cytosol] + Cu2+ [periplasm] + proton [cytosol] + hydrogenphosphate [cytosol] | several | - | - | -
CYS_Ltex: L-cysteine diffusion extracellular to periplasm | L-cysteine [extracellular space] ⇌ L-cysteine [periplasm] | several | - | - | -
CYSt2rpp: L-cysteine reversible transport via proton symport, periplasmatic | L-cysteine [periplasm] + proton [periplasm] ⇌ L-cysteine [cytosol] + proton [cytosol] | several | - | - | -
CZPtex: Clonazepam diffusion extracellular to periplasm | Clonazepam [extracellular space] ⇌ Clonazepam [periplasm] | several | - | - | -
DFDCYTDtex: Gemcitabine diffusion extracellular to periplasm | Gemcitabine [extracellular space] ⇌ Gemcitabine [periplasm] | several | - | - | -
DFDCYTDDepp: Cytidine Deaminase (Gemcitabine), periplasmatic | Gemcitabine + Water + proton → 2,2-Difluorodeoxyuridine + Ammonium | periplasm | - | - | -
DFDURItex: 2,2-Difluorodeoxyuridine diffusion extracellular to periplasm | 2,2-Difluorodeoxyuridine [extracellular space] ⇌ 2,2-Difluorodeoxyuridine [periplasm] | several | - | - | -
DH5FURAtex: 5,6-Dihydro-5-fluorouracil diffusion extracellular to periplasm | 5,6-Dihydro-5-fluorouracil [extracellular space] ⇌ 5,6-Dihydro-5-fluorouracil [periplasm] | several | - | - | -
DH5FURAtpp: 5,6-Dihydro 5-Fluoro Uracil Transport via Faciliated Diffusion, periplasmatic | 5,6-Dihydro-5-fluorouracil [periplasm] ⇌ 5,6-Dihydro-5-fluorouracil [cytosol] | several | - | - | -
DMSOtex: Dimethyl sulfoxide diffusion extracellular to periplasm | Dimethyl sulfoxide [extracellular space] ⇌ Dimethyl sulfoxide [periplasm] | several | - | - | -
DMStex: Dimethyl sulfide diffusion extracellular to periplasm | Dimethyl sulfide [extracellular space] ⇌ Dimethyl sulfide [periplasm] | several | - | - | -
DRIBtex: 2-deoxy-D-ribose diffusion extracellular to periplasm | 2-deoxy-D-ribose [extracellular space] ⇌ 2-deoxy-D-ribose [periplasm] | several | - | - | -
DRIBabcpp: Deoxyribose transport via ABC system, periplasmatic | ATP [cytosol] + 2-deoxy-D-ribose [periplasm] + Water [cytosol] → ADP [cytosol] + 2-deoxy-D-ribose [cytosol] + proton [cytosol] + hydrogenphosphate [cytosol] | several | - | - | -
ETHAtex: etha[c] diffusion extracellular to periplasm | Ethanolamine [extracellular space] ⇌ Ethanolamine [periplasm] | several | - | - | -
ETHAt2pp: Ethanolamine transport in via proton symport, periplasmatic | Ethanolamine [periplasm] + proton [periplasm] → Ethanolamine [cytosol] + proton [cytosol] | several | - | - | -
ETOHtex: ethanol diffusion extracellular to periplasm | Ethanol [extracellular space] ⇌ Ethanol [periplasm] | several | - | - | -
ETOHt2rpp: ethanol reversible transport via proton symport, periplasmatic | Ethanol [periplasm] + proton [periplasm] ⇌ Ethanol [cytosol] + proton [cytosol] | several | - | - | -
FCSNtex: 5-Fluorocytosine diffusion extracellular to periplasm | 5-Fluorocytosine [extracellular space] ⇌ 5-Fluorocytosine [periplasm] | several | - | - | -
FCSNtpp: 5-fluorocytosine transport via Faciliated Diffusion, periplasmatic | 5-Fluorocytosine [periplasm] ⇌ 5-Fluorocytosine [cytosol] | several | - | - | -
FE2tex: Fe2+ diffusion extracellular to periplasm | Fe2+ [extracellular space] ⇌ Fe2+ [periplasm] | several | - | - | -
FE2abcpp: iron (II) transport via ABC system, periplasmatic | ATP [cytosol] + Fe2+ [periplasm] + Water [cytosol] → ADP [cytosol] + Fe2+ [cytosol] + proton [cytosol] + hydrogenphosphate [cytosol] | several | - | - | -
FE3tex: Fe3+ diffusion extracellular to periplasm | Fe3+ [extracellular space] ⇌ Fe3+ [periplasm] | several | - | - | -
FE3abcpp: iron (III) transport via ABC system, periplasmatic | ATP [cytosol] + Fe3+ [periplasm] + Water [cytosol] → ADP [cytosol] + Fe3+ [cytosol] + proton [cytosol] + hydrogenphosphate [cytosol] | several | 3.6.3.30 | - | -
FECRMtex: Ferrichrome diffusion extracellular to periplasm | Ferrichrome [extracellular space] ⇌ Ferrichrome [periplasm] | several | - | - | -
FECRMabcpp: Ferrichrome transport via ABC module, periplasmatic | ATP [cytosol] + Ferrichrome [periplasm] + Water [cytosol] → ADP [cytosol] + Ferrichrome [cytosol] + proton [cytosol] + hydrogenphosphate [cytosol] | several | 3.6.3.34 | - | -
FORtex: Formate diffusion extracellular to periplasm | Formate [extracellular space] ⇌ Formate [periplasm] | several | - | - | -
FORt2rpp: formate transport in via proton symport, periplasmatic | Formate [periplasm] + proton [periplasm] ⇌ Formate [cytosol] + proton [cytosol] | several | - | - | -
FRUtex: D-Fructose diffusion extracellular to periplasm | D-Fructose [extracellular space] ⇌ D-Fructose [periplasm] | several | - | - | -
FRUptspp: D-fructose transport via PEP:Pyr PTS, periplasmatic | D-Fructose [periplasm] + Phosphoenolpyruvate [cytosol] → D-Fructose 1-phosphate [cytosol] + Pyruvate [cytosol] | several | - | - | -
FUC1P_Ltex: L-Fucose 1-phosphate diffusion extracellular to periplasm | L-Fucose 1-phosphate [extracellular space] ⇌ L-Fucose 1-phosphate [periplasm] | several | - | - | -
F1PPtpp: Fucose 1-phosphate transport via phosphate antiport, periplasmatic | L-Fucose 1-phosphate [periplasm] + 2 hydrogenphosphate [cytosol] ⇌ L-Fucose 1-phosphate [cytosol] + 2 hydrogenphosphate [periplasm] | several | - | - | -
FUC_Ltex: L-fucose diffusion extracellular to periplasm | L-fucose [extracellular space] ⇌ L-fucose [periplasm] | several | - | - | -
FUCt2_1pp: L-fucose transport via proton symport (2 per proton), periplasmatic | 2 L-fucose [periplasm] + proton [periplasm] ⇌ 2 L-fucose [cytosol] + proton [cytosol] | several | - | - | -
FUMtex: Fumarate diffusion extracellular to periplasm | Fumarate [extracellular space] ⇌ Fumarate [periplasm] | several | - | - | -
FUMt2_2pp: Fumarate transport via proton symport (2 H), periplasmatic | Fumarate [periplasm] + 2 proton [periplasm] → Fumarate [cytosol] + 2 proton [cytosol] | several | - | - | -
FUMt2rpp: fumarate reversible transport via symport, periplasmatic | Fumarate [periplasm] + proton [periplasm] ⇌ Fumarate [cytosol] + proton [cytosol] | several | - | - | -
G6Ptex: D-Glucose 6-phosphate diffusion extracellular to periplasm | D-Glucose 6-phosphate [extracellular space] ⇌ D-Glucose 6-phosphate [periplasm] | several | - | - | -
G6Pt6_2pp: Glucose-6-phosphate transport via phosphate antiport, periplasmatic | D-Glucose 6-phosphate [periplasm] + 2 hydrogenphosphate [cytosol] → D-Glucose 6-phosphate [cytosol] + 2 hydrogenphosphate [periplasm] | several | - | - | -
GALCTN_Dtex: D-Galactonate diffusion extracellular to periplasm | D-Galactonate [extracellular space] ⇌ D-Galactonate [periplasm] | several | - | - | -
GALCTNt2rpp: D-galactonate transport via proton symport, reversible, periplasmatic | D-Galactonate [periplasm] + proton [periplasm] ⇌ D-Galactonate [cytosol] + proton [cytosol] | several | - | - | -
GALCT_Dtex: D-Galactarate diffusion extracellular to periplasm | D-Galactarate [extracellular space] ⇌ D-Galactarate [periplasm] | several | - | - | -
GALACtpp: galactarate transport in via proton symport, periplasmatic | D-Galactarate [periplasm] + proton [periplasm] ⇌ D-Galactarate [cytosol] + proton [cytosol] | several | - | - | -
GALTtex: galactitol diffusion extracellular to periplasm | galactitol [extracellular space] ⇌ galactitol [periplasm] | several | - | - | -
GALTptspp: Galactitol transport via PEP:Pyr PTS, periplasmatic | galactitol [periplasm] + Phosphoenolpyruvate [cytosol] → Galactitol 1-phosphate [cytosol] + Pyruvate [cytosol] | several | - | - | -
GALURt2rpp: galacturonate transport in via proton symport, periplasmatic | D-Galacturonate [cytosol] + proton [cytosol] ⇌ D-Galacturonate [periplasm] + proton [periplasm] | several | - | - | -
GALURtex: D-Galacturonate diffusion extracellular to periplasm | D-Galacturonate [extracellular space] ⇌ D-Galacturonate [periplasm] | several | - | - | -
GALtex: D-Galactose diffusion extracellular to periplasm | D-Galactose [extracellular space] ⇌ D-Galactose [periplasm] | several | - | - | -
GALabcpp: D-galactose transport via ABC system, periplasmatic | ATP [cytosol] + D-Galactose [periplasm] + Water [cytosol] → ADP [cytosol] + D-Galactose [cytosol] + proton [cytosol] + hydrogenphosphate [cytosol] | several | 3.6.3.17 | - | -
GALt2_2pp: D-Galactose Transport via Proton Symport, periplasmatic | D-Galactose [periplasm] + 2 proton [periplasm] ⇌ D-Galactose [cytosol] + 2 proton [cytosol] | several | - | - | -
GAMtex: D-Glucosamine diffusion extracellular to periplasm | D-Glucosamine [extracellular space] ⇌ D-Glucosamine [periplasm] | several | - | - | -
GAMptspp: D-glucosamine transport via PEP:Pyr PTS, periplasmatic | D-Glucosamine [periplasm] + Phosphoenolpyruvate [cytosol] → D-Glucosamine 6-phosphate [cytosol] + Pyruvate [cytosol] | several | - | - | -
GAMt2rpp: glucosamine transport (proton symport), periplasmatic | D-Glucosamine [periplasm] + proton [periplasm] ⇌ D-Glucosamine [cytosol] + proton [cytosol] | several | - | - | -
GBBTNtpp: gamma-butyrobetaine transport, periplasmatic | gamma-butyrobetaine [cytosol] → gamma-butyrobetaine [periplasm] | several | - | - | -
GCALDtex: glycolaldehyde diffusion extracellular to periplasm | glycolaldehyde [extracellular space] ⇌ glycolaldehyde [periplasm] | several | - | - | -
GCALDtpp: Glycoaldehydye reversible transport, periplasmatic | glycolaldehyde [periplasm] ⇌ glycolaldehyde [cytosol] | several | - | - | -
GLCNtex: D-gluconate diffusion extracellular to periplasm | D-gluconate [extracellular space] ⇌ D-gluconate [periplasm] | several | - | - | -
GLCNt2rpp: D-gluconate transport via proton symport, reversible, periplasmatic | D-gluconate [periplasm] + proton [periplasm] ⇌ D-gluconate [cytosol] + proton [cytosol] | several | - | - | -
GLCRtex: D-glucarate(2-) diffusion extracellular to periplasm | D-glucarate(2-) [extracellular space] ⇌ D-glucarate(2-) [periplasm] | several | - | - | -
GLCRt2pp: glucarate transport in via proton symport, periplasmatic | D-glucarate(2-) [periplasm] + proton [periplasm] ⇌ D-glucarate(2-) [cytosol] + proton [cytosol] | several | - | - | -
GLCURtex: D-glucuronate diffusion extracellular to periplasm | D-glucuronate [extracellular space] ⇌ D-glucuronate [periplasm] | several | - | - | -
GLCURt2rpp: glucuronate transport in via proton symport, periplasmatic | D-glucuronate [periplasm] + proton [periplasm] ⇌ D-glucuronate [cytosol] + proton [cytosol] | several | - | - | -
GLC_Dtex: D-glucose diffusion extracellular to periplasm | D-glucose [extracellular space] ⇌ D-glucose [periplasm] | several | - | - | -
GLCabcpp: D-glucose transport via ABC system, periplasmatic | ATP [cytosol] + D-glucose [periplasm] + Water [cytosol] → ADP [cytosol] + D-glucose [cytosol] + proton [cytosol] + hydrogenphosphate [cytosol] | several | 3.6.3.17 | - | -
GLCptspp: D-glucose transport via PEP:Pyr PTS, periplasmatic | D-glucose [periplasm] + Phosphoenolpyruvate [cytosol] → D-Glucose 6-phosphate [cytosol] + Pyruvate [cytosol] | several | - | - | -
GLCt2pp: D-glucose transport in via proton symport, periplasmatic | D-glucose [periplasm] + proton [periplasm] → D-glucose [cytosol] + proton [cytosol] | several | - | - | -
GLN_Ltex: L-glutamine diffusion extracellular to periplasm | L-glutamine [extracellular space] ⇌ L-glutamine [periplasm] | several | - | - | -
GLNabcpp: L-glutamine transport via ABC system, periplasmatic | ATP [cytosol] + L-glutamine [periplasm] + Water [cytosol] → ADP [cytosol] + L-glutamine [cytosol] + proton [cytosol] + hydrogenphosphate [cytosol] | several | 3.6.3.21 | - | -
GLU_Ltex: L-glutamate diffusion extracellular to periplasm | L-glutamate [extracellular space] ⇌ L-glutamate [periplasm] | several | - | - | -
GLUabcpp: L-glutamate transport via ABC system, periplasmatic | ATP [cytosol] + L-glutamate [periplasm] + Water [cytosol] → ADP [cytosol] + L-glutamate [cytosol] + proton [cytosol] + hydrogenphosphate [cytosol] | several | 3.6.3.21 | - | -
GLUt2rpp: L-glutamate transport via proton symport, reversible, periplasmatic | L-glutamate [periplasm] + proton [periplasm] ⇌ L-glutamate [cytosol] + proton [cytosol] | several | - | - | -
r1144pp: Major Facilitator (Mfs) Tcdb:2.A.18.6.3, periplasmatic | L-glutamate [periplasm] + Sodium [periplasm] → L-glutamate [cytosol] + Sodium [cytosol] | several | - | - | -
GLYASNtex: Glycyl-L-asparagine diffusion extracellular to periplasm | Glycyl-L-asparagine [extracellular space] ⇌ Glycyl-L-asparagine [periplasm] | several | - | - | -
GLYASNabcpp: Glycyl-L-asparagine transport via ABC system, periplasmatic | ATP [cytosol] + Glycyl-L-asparagine [periplasm] + Water [cytosol] → ADP [cytosol] + Glycyl-L-asparagine [cytosol] + proton [cytosol] + hydrogenphosphate [cytosol] | several | - | - | -
GLYASPtex: Glycyl-L-aspartate diffusion extracellular to periplasm | Glycyl-L-aspartate [extracellular space] ⇌ Glycyl-L-aspartate [periplasm] | several | - | - | -
GLYASPabcpp: Glycyl-L-aspartate transport via ABC system, periplasmatic | ATP [cytosol] + Glycyl-L-aspartate [periplasm] + Water [cytosol] → ADP [cytosol] + Glycyl-L-aspartate [cytosol] + proton [cytosol] + hydrogenphosphate [cytosol] | several | - | - | -
GLYBtex: glycine betaine diffusion extracellular to periplasm | glycine betaine [extracellular space] ⇌ glycine betaine [periplasm] | several | - | - | -
GLYBabcpp: Glycine betaine transport via ABC system, periplasmatic | ATP [cytosol] + glycine betaine [periplasm] + Water [cytosol] → ADP [cytosol] + glycine betaine [cytosol] + proton [cytosol] + hydrogenphosphate [cytosol] | several | - | - | -
GLYC3Ptex: Glycerol 3-phosphate diffusion extracellular to periplasm | Glycerol 3-phosphate [extracellular space] ⇌ Glycerol 3-phosphate [periplasm] | several | - | - | -
GLYC3Pabcpp: sn-Glycerol 3-phosphate transport via ABC system, periplasmatic | ATP [cytosol] + Glycerol 3-phosphate [periplasm] + Water [cytosol] → ADP [cytosol] + Glycerol 3-phosphate [cytosol] + proton [cytosol] + hydrogenphosphate [cytosol] | several | 3.6.3.20 | - | -
GLYC3Ptipp: glycerol-3-phosphate transport in via proton symport irreversible, periplasmatic | Glycerol 3-phosphate [periplasm] + proton [periplasm] → Glycerol 3-phosphate [cytosol] + proton [cytosol] | several | - | - | -